AGORA2 Salmonella enterica subsp enterica serovar Newport str CVM 19470: Phenylpropanoid biosynthesis
Organism: Salmonella enterica subsp enterica serovar Newport str CVM 19470
4 reactions and 2 genes.

1. Coniferyl aldehyde:NADP oxidoreductase
   Coniferaldehyde + H2O + NADP+ ⇌ Ferulate + 2 H+ + NADPH  (cytosol)
   Genes: WP_000173208.1 or SEEN470_RS34215

2. Coniferyl aldehyde:NAD oxidoreductase
   Coniferaldehyde + H2O + NAD+ ⇌ Ferulate + 2 H+ + NADH  (cytosol)
   Genes: WP_000173208.1 or SEEN470_RS34215

3. sinapoyl aldehyde:NADP oxidoreductase
   H2O + NADP+ + Sinapaldehyde ⇌ 2 H+ + NADPH + Sinapate  (cytosol)
   Genes: WP_000173208.1 or SEEN470_RS34215

4. sinapoyl aldehyde:NAD oxidoreductase
   H2O + NAD+ + Sinapaldehyde ⇌ 2 H+ + NADH + Sinapate  (cytosol)
   Genes: WP_000173208.1 or SEEN470_RS34215